Lactobacillus jensenii strain TL2937 (Tjmoutinho/Lactobacillus): Nicotinate and nicotinamide metabolism
Organism: Lactobacillus jensenii
7 reactions and 7 genes.
The model file names no subsystems; reactions are grouped by the subsystem or pathway that their identifiers have in BiGG, VMH, KEGG or MetaCyc, so a group may be only a fragment of its pathway.

- ATP + N-Ribosylnicotinamide <=> ADP + H+ + Nicotinamide ribonucleotide in the cytosol. ATP:N-ribosylnicotinamide 5'-phosphotransferase (EC 2.7.1.22), encoded by 109790_._30_._peg_._116.
- ATP + Nicotinamide ribonucleotide <=> NAD + PPi in the cytosol. ATP:nicotinamide-nucleotide adenylyltransferase (EC 2.7.7.1, 2.7.7.18), encoded by 109790_._30_._peg_._556.
- ATP + NAD <=> NADP + ADP + H+ in the cytosol. ATP:NAD+ 2'-phosphotransferase (EC 2.7.1.23), encoded by 109790_._30_._peg_._1187.
- H+ + PRPP + Quinolinate => CO2 + PPi + Nicotinate ribonucleotide in the cytosol. Nicotinate-nucleotide:pyrophosphate phosphoribosyltransferase (carboxylating) (EC 2.4.2.19), encoded by 109790_._30_._peg_._950 or 109790_._30_._peg_._951.
- ATP + Nicotinate ribonucleotide <=> PPi + Deamido-NAD in the cytosol. ATP:nicotinamide-nucleotide adenylyltransferase (EC 2.7.7.1, 2.7.7.18), encoded by 109790_._30_._peg_._556 or 109790_._30_._peg_._556.
- ATP + NH3 + Deamido-NAD => NAD + PPi + AMP + 2 H+ in the cytosol. deamido-NAD+:ammonia ligase (AMP-forming) (EC 6.3.1.5, 6.3.5.1), encoded by 109790_._30_._peg_._364.
- PPi + Nicotinate ribonucleotide <=> PRPP + Niacin in the cytosol. Nicotinate D-ribonucleotide:diphosphate phosphoribosyltransferase (EC 2.4.2.11), encoded by 109790_._30_._peg_._363.

Genes: 109790_._30_._peg_._950, 109790_._30_._peg_._951, 109790_._30_._peg_._556, 109790_._30_._peg_._363, 109790_._30_._peg_._116, 109790_._30_._peg_._1187, 109790_._30_._peg_._364